SRR9220772.asm1 (Gibbons-Lab/2021_microbiome_course_data): Folate biosynthesis
Organism: an organism or community that the file does not name
5 reactions and 3 genes.
The model file names no subsystems; reactions are grouped by the subsystem or pathway that their identifiers have in BiGG, VMH, KEGG or MetaCyc, so a group may be only a fragment of its pathway.

reaction | equation | compartment | EC | gene rule | PMID
DHFOR: Dihydrofolate:NAD+ oxidoreductase | Folate + H+ + NADH -> 7,8-Dihydrofolate + NAD+ | cytosol | 1.5.1.3 | k141_12_84 | -
DHNPA_1: Dihydroneopterin aldolase | Dihydroneopterin -> 2 Amino 4 hydroxy 6 hydroxymethyl 7 8 dihydropteridine + Glycolaldehyde | cytosol | - | k141_12_60 | -
DHPS: Dihydropteroate synthase | 2 Amino 4 hydroxy 6 hydroxymethyl 7 8 dihydropteridine + 4-Aminobenzoate -> Dihydropteroate + H2O | cytosol | - | k141_12_61 | -
THFOR1: 5,6,7,8-Tetrahydrofolate:NAD+ oxidoreductase | Folate + 2 H+ + 2 NADH -> 2 NAD+ + 5,6,7,8-Tetrahydrofolate | cytosol | 1.5.1.3 | k141_12_84 | -
THFOR2: 5,6,7,8-Tetrahydrofolate:NADP+ oxidoreductase | Folate + 2 H+ + 2 NADPH -> 2 NADP+ + 5,6,7,8-Tetrahydrofolate | cytosol | 1.5.1.3 | k141_12_84 | -

Genes: k141_12_84, k141_12_60, k141_12_61